AGORA2 Helicobacter pylori Hp P 3b: Ubiquinone and other terpenoid-quinone biosynthesis
Organism: Helicobacter pylori Hp P 3b
19 reactions and 8 genes.
Reactions are grouped by the subsystem they have in other AGORA2 strains.

reaction | equation | compartment | EC | gene rule | PMID
S-adenosylmethione:2-demthylmenaquinone methyltransferase (menaquinone 8) | 2-Demethylmenaquinone 8 + S-Adenosyl-L-methionine ⇌ S-Adenosyl-L-homocysteine + H+ + Menaquinone 8 | cytoplasm | - | 992100.3.1491.peg | -
Chorismate dehydratase | chorismate → 3-[(1-Carboxyvinyl)oxy]benzoate + H2O | cytoplasm | - | 992100.3.863.peg | -
Aminodeoxyfutalosine synthase | 3-[(1-Carboxyvinyl)oxy]benzoate + S-Adenosyl-L-methionine + H2O → 6-Amino-6-deoxyfutalosine + Bicarbonate + L-methionine | cytoplasm | - | 992100.3.645.peg | -
Aminodeoxyfutalosine deaminase | 6-Amino-6-deoxyfutalosine + H2O → Futalosinate + Ammonium | cytoplasm | - | 992100.3.85.peg | -
Futalosine hydrolase | Futalosinate + H2O → Dehypoxanthine futalosinate + Hypoxanthine | cytoplasm | - | 992100.3.85.peg | -
Dehypoxanthine futalosine:S-adenosyl-L-methionine oxidoreductase (cyclizing) | S-Adenosyl-L-methionine + Dehypoxanthine futalosinate → Cyclic dehypoxanthine futalosine + 5-Deoxyadenosine + H+ + L-methionine | cytoplasm | - | 992100.3.647.peg | -
1,4-dihydroxy-6-naphthoate synthase (predicted reaction) | Cyclic dehypoxanthine futalosine → 1,4-dihydroxy-6-naphthoate + D-Glyceraldehyde | cytoplasm | - | 992100.3.153.peg | -
1,4-dihydroxy-6-naphthoate octaprenyltransferase (predicted reaction) | 1,4-dihydroxy-6-naphthoate + H+ + all-trans-Octaprenyl diphosphate → 2-Demethylmenaquinol 8 + CO2 + Diphosphate | cytoplasm | - | 992100.3.753.peg or 992100.3.1379.peg | -
S-adenosylmethione:2-demthylmenaquinole methyltransferase (menaquinone 8) | 2-Demethylmenaquinol 8 + S-Adenosyl-L-methionine → S-Adenosyl-L-homocysteine + H+ + Menaquinol 8 | cytoplasm | 2.1.1.163 | - | -
Aminodeoxyfutalosine nucleosidase | 6-Amino-6-deoxyfutalosine + H2O → Adenine + Dehypoxanthine futalosinate + H+ | cytoplasm | - | 992100.3.85.peg | -
Chorismate pyruvate lyase | chorismate → 4-hydroxybenzoate + Pyruvate | cytoplasm | 4.1.3.40 | - | -
Hydroxybenzoate octaprenyltransferase | 4-hydroxybenzoate + all-trans-Octaprenyl diphosphate → 3-Octaprenyl-4-hydroxybenzoate + Diphosphate | cytoplasm | 2.5.1.39 | - | -
Octaprenyl-hydroxybenzoate decarboxylase | 3-Octaprenyl-4-hydroxybenzoate + H+ → 2-Octaprenylphenol + CO2 | cytoplasm | 4.1.1.- | - | -
2-Octaprenylphenol hydroxylase (anaerobic) | 2-Octaprenylphenol + 2 ATP + 3 H2O + NAD+ → 2-Octaprenyl-6-hydroxyphenol + 2 ADP + 3 H+ + NADH + 2 phosphate | cytoplasm | - | - | -
2-octaprenyl-6-hydroxyphenol methylase | 2-Octaprenyl-6-hydroxyphenol + S-Adenosyl-L-methionine → 2-Octaprenyl-6-methoxyphenol + S-Adenosyl-L-homocysteine + H+ | cytoplasm | 2.1.1.222, 2.1.1.64 | - | -
2-octaprenyl-6-methoxyphenol hydroxylase (anaerobic) | 2-Octaprenyl-6-methoxyphenol + 2 ATP + 3 H2O + NAD+ → 2-Octaprenyl-6-methoxy-1,4-benzoquinol + 2 ADP + 3 H+ + NADH + 2 phosphate | cytoplasm | 1.14.13.- | - | -
2-Octaprenyl-6-methoxy-benzoquinol methylase | 2-Octaprenyl-6-methoxy-1,4-benzoquinol + S-Adenosyl-L-methionine → 2-Octaprenyl-3-methyl-6-methoxy- 1,4-benzoquinol + S-Adenosyl-L-homocysteine + H+ | cytoplasm | 2.1.1.201 | - | -
2-Octaprenyl-3-methyl-6-methoxy-1,4-benzoquinol hydroxylase (anaerobic) | 2-Octaprenyl-3-methyl-6-methoxy- 1,4-benzoquinol + 2 ATP + 3 H2O + NAD+ → 2-Octaprenyl-3-methyl-5-hydroxy-6-methoxy-1,4-benzoquinol + 2 ADP + 3 H+ + NADH + 2 phosphate | cytoplasm | 1.14.13.- | - | -
3-Dimethylubiquinonol 3-methyltransferase | 2-Octaprenyl-3-methyl-5-hydroxy-6-methoxy-1,4-benzoquinol + S-Adenosyl-L-methionine → S-Adenosyl-L-homocysteine + H+ + Ubiquinol-8 | cytoplasm | 2.1.1.64 | - | -